A KEGG organism pathway
Organism: Caldicellulosiruptor naganoensis (Prokaryotes > Bacteria > other Bacillota > Caldicellulosiruptor)
Projected from a reference pathway through KEGG orthologs, so not all of it need apply to this organism.
Only part of this genome's gene assignments is listed here. (part 1 of 4)

Reaction sequence 1:
1) Pyruvate <=> (S)-2-Acetolactate. (S)-2-Acetolactate + CO2 <=> 2 Pyruvate (R00226, EC 2.2.1.6). Catalysed by acetolactate synthase I/II/III large subunit: ilvB (OTJ99_002013), ilvB (OTJ99_002133); acetolactate synthase I/III small subunit: ilvN (OTJ99_002132).
2) (S)-2-Acetolactate <=> 3-Hydroxy-3-methyl-2-oxobutanoic acid (R05071, EC 1.1.1.86). Catalysed by ketol-acid reductoisomerase: ilvC (OTJ99_002131).
3) 3-Hydroxy-3-methyl-2-oxobutanoic acid => (R)-2,3-Dihydroxy-3-methylbutanoate. (R)-2,3-Dihydroxy-3-methylbutanoate + NADP+ <=> 3-Hydroxy-3-methyl-2-oxobutanoic acid + NADPH + H+ (R04440, EC 1.1.1.86). Catalysed by ketol-acid reductoisomerase: ilvC.
Alternative to steps 2-3: (S)-2-Acetolactate => (R)-2,3-Dihydroxy-3-methylbutanoate. (R)-2,3-Dihydroxy-3-methylbutanoate + NADP+ <=> (S)-2-Acetolactate + NADPH + H+ (R04439, EC 1.1.1.86). Catalysed by ketol-acid reductoisomerase: ilvC.
4) (R)-2,3-Dihydroxy-3-methylbutanoate <=> 3-Methyl-2-oxobutanoic acid. (R)-2,3-Dihydroxy-3-methylbutanoate <=> 3-Methyl-2-oxobutanoic acid + H2O (R04441, EC 4.2.1.9). Catalysed by dihydroxy-acid dehydratase: ilvD (OTJ99_002014).
5) 3-Methyl-2-oxobutanoic acid <=> L-Valine. L-Valine + 2-Oxoglutarate <=> 3-Methyl-2-oxobutanoic acid + L-Glutamate (R01214, EC 2.6.1.42). Catalysed by branched-chain amino acid aminotransferase: ilvE (OTJ99_002015).
6) New starting compound: 2-Oxobutanoate <=> (S)-2-Aceto-2-hydroxybutanoate. Pyruvate + 2-Oxobutanoate <=> (S)-2-Aceto-2-hydroxybutanoate + CO2 (R08648, EC 2.2.1.6). Catalysed by acetolactate synthase I/II/III large subunit: ilvB; acetolactate synthase I/III small subunit: ilvN.
7) (S)-2-Aceto-2-hydroxybutanoate <=> (R)-3-Hydroxy-3-methyl-2-oxopentanoate (R05069, EC 1.1.1.86). Catalysed by ketol-acid reductoisomerase: ilvC.
8) (R)-3-Hydroxy-3-methyl-2-oxopentanoate => (R)-2,3-Dihydroxy-3-methylpentanoate. (R)-2,3-Dihydroxy-3-methylpentanoate + NADP+ <=> (R)-3-Hydroxy-3-methyl-2-oxopentanoate + NADPH + H+ (R05068, EC 1.1.1.86). Catalysed by ketol-acid reductoisomerase: ilvC.
9) (R)-2,3-Dihydroxy-3-methylpentanoate <=> (S)-3-Methyl-2-oxopentanoic acid. (R)-2,3-Dihydroxy-3-methylpentanoate <=> (S)-3-Methyl-2-oxopentanoic acid + H2O (R05070, EC 4.2.1.9). Catalysed by dihydroxy-acid dehydratase: ilvD.
10) (S)-3-Methyl-2-oxopentanoic acid <=> L-Isoleucine. L-Isoleucine + 2-Oxoglutarate <=> (S)-3-Methyl-2-oxopentanoic acid + L-Glutamate (R02199, EC 2.6.1.42). Catalysed by branched-chain amino acid aminotransferase: ilvE.

Reaction sequence 2:
1) 5-Phospho-alpha-D-ribose 1-diphosphate + L-Glutamine <=> 5-Phosphoribosylamine. 5-Phosphoribosylamine + Diphosphate + L-Glutamate <=> L-Glutamine + 5-Phospho-alpha-D-ribose 1-diphosphate + H2O (R01072, EC 2.4.2.14). Catalysed by amidophosphoribosyltransferase: purF (OTJ99_001274).
2) 5-Phosphoribosylamine <=> 5'-Phosphoribosylglycinamide. ATP + 5-Phosphoribosylamine + Glycine <=> ADP + Orthophosphate + 5'-Phosphoribosylglycinamide (R04144, EC 6.3.4.13). Catalysed by phosphoribosylamine---glycine ligase: purD (OTJ99_001278).
3) 5'-Phosphoribosylglycinamide <=> 5'-Phosphoribosyl-N-formylglycinamide. 10-Formyltetrahydrofolate + 5'-Phosphoribosylglycinamide <=> Tetrahydrofolate + 5'-Phosphoribosyl-N-formylglycinamide (R04325, EC 2.1.2.2). Catalysed by phosphoribosylglycinamide formyltransferase 1: purN (OTJ99_001276).
4) 5'-Phosphoribosyl-N-formylglycinamide <=> 2-(Formamido)-N1-(5'-phosphoribosyl)acetamidine. ATP + 5'-Phosphoribosyl-N-formylglycinamide + L-Glutamine + H2O <=> ADP + Orthophosphate + 2-(Formamido)-N1-(5'-phosphoribosyl)acetamidine + L-Glutamate (R04463, EC 6.3.5.3). Catalysed by phosphoribosylformylglycinamidine synthase subunit PurS: purS (OTJ99_001271); phosphoribosylformylglycinamidine synthase subunit PurQ / glutaminase: purQ (OTJ99_001272); phosphoribosylformylglycinamidine synthase subunit PurL: purL (OTJ99_001273).
5) 2-(Formamido)-N1-(5'-phosphoribosyl)acetamidine <=> Aminoimidazole ribotide. ATP + 2-(Formamido)-N1-(5'-phosphoribosyl)acetamidine <=> ADP + Orthophosphate + Aminoimidazole ribotide (R04208, EC 6.3.3.1). Catalysed by phosphoribosylformylglycinamidine cyclo-ligase: purM (OTJ99_001275).
6) Aminoimidazole ribotide <=> 5-Carboxyamino-1-(5-phospho-D-ribosyl)imidazole. ATP + Aminoimidazole ribotide + HCO3- <=> ADP + Orthophosphate + 5-Carboxyamino-1-(5-phospho-D-ribosyl)imidazole (R07404, EC 6.3.4.18). Catalysed by 5-(carboxyamino)imidazole ribonucleotide synthase: OTJ99_001651.
7) 5-Carboxyamino-1-(5-phospho-D-ribosyl)imidazole <=> 1-(5-Phospho-D-ribosyl)-5-amino-4-imidazolecarboxylate (R07405, EC 5.4.99.18). Catalysed by 5-(carboxyamino)imidazole ribonucleotide mutase: purE (OTJ99_001650).
8) 1-(5-Phospho-D-ribosyl)-5-amino-4-imidazolecarboxylate <=> 1-(5'-Phosphoribosyl)-5-amino-4-(N-succinocarboxamide)-imidazole. ATP + 1-(5-Phospho-D-ribosyl)-5-amino-4-imidazolecarboxylate + L-Aspartate <=> ADP + Orthophosphate + 1-(5'-Phosphoribosyl)-5-amino-4-(N-succinocarboxamide)-imidazole (R04591, EC 6.3.2.6). Catalysed by phosphoribosylaminoimidazole-succinocarboxamide synthase: OTJ99_001270.
9) 1-(5'-Phosphoribosyl)-5-amino-4-(N-succinocarboxamide)-imidazole <=> 1-(5'-Phosphoribosyl)-5-amino-4-imidazolecarboxamide. 1-(5'-Phosphoribosyl)-5-amino-4-(N-succinocarboxamide)-imidazole <=> Fumarate + 1-(5'-Phosphoribosyl)-5-amino-4-imidazolecarboxamide (R04559, EC 4.3.2.2). Catalysed by adenylosuccinate lyase: purB (OTJ99_001707).
10) 1-(5'-Phosphoribosyl)-5-amino-4-imidazolecarboxamide <=> 1-(5'-Phosphoribosyl)-5-formamido-4-imidazolecarboxamide. 10-Formyltetrahydrofolate + 1-(5'-Phosphoribosyl)-5-amino-4-imidazolecarboxamide <=> Tetrahydrofolate + 1-(5'-Phosphoribosyl)-5-formamido-4-imidazolecarboxamide (R04560, EC 2.1.2.3). Catalysed by phosphoribosylaminoimidazolecarboxamide formyltransferase / IMP cyclohydrolase: purH (OTJ99_001277).
11) 1-(5'-Phosphoribosyl)-5-formamido-4-imidazolecarboxamide <=> IMP. IMP + H2O <=> 1-(5'-Phosphoribosyl)-5-formamido-4-imidazolecarboxamide (R01127, EC 3.5.4.10). Catalysed by phosphoribosylaminoimidazolecarboxamide formyltransferase / IMP cyclohydrolase: purH.

Reaction sequence 3:
1) 5-Phospho-alpha-D-ribose 1-diphosphate <=> 1-(5-Phospho-D-ribosyl)-ATP. 1-(5-Phospho-D-ribosyl)-ATP + Diphosphate <=> ATP + 5-Phospho-alpha-D-ribose 1-diphosphate (R01071, EC 2.4.2.17). Catalysed by ATP phosphoribosyltransferase: hisG (OTJ99_001237).
2) 1-(5-Phospho-D-ribosyl)-ATP <=> Phosphoribosyl-AMP. 1-(5-Phospho-D-ribosyl)-ATP + H2O <=> Phosphoribosyl-AMP + Diphosphate (R04035, EC 3.6.1.31). Catalysed by phosphoribosyl-AMP cyclohydrolase / phosphoribosyl-ATP pyrophosphohydrolase: hisIE (OTJ99_001244).
3) Phosphoribosyl-AMP <=> 5-(5-Phospho-D-ribosylaminoformimino)-1-(5-phosphoribosyl)-imidazole-4-carboxamide. Phosphoribosyl-AMP + H2O <=> 5-(5-Phospho-D-ribosylaminoformimino)-1-(5-phosphoribosyl)-imidazole-4-carboxamide (R04037, EC 3.5.4.19). Catalysed by phosphoribosyl-AMP cyclohydrolase / phosphoribosyl-ATP pyrophosphohydrolase: hisIE.
4) 5-(5-Phospho-D-ribosylaminoformimino)-1-(5-phosphoribosyl)-imidazole-4-carboxamide <=> N-(5'-Phospho-D-1'-ribulosylformimino)-5-amino-1-(5''-phospho-D-ribosyl)-4-imidazolecarboxamide (R04640, EC 5.3.1.16). Catalysed by phosphoribosylformimino-5-aminoimidazole carboxamide ribotide isomerase: hisA (OTJ99_001242).
5) N-(5'-Phospho-D-1'-ribulosylformimino)-5-amino-1-(5''-phospho-D-ribosyl)-4-imidazolecarboxamide <=> D-erythro-1-(Imidazol-4-yl)glycerol 3-phosphate. N-(5'-Phospho-D-1'-ribulosylformimino)-5-amino-1-(5''-phospho-D-ribosyl)-4-imidazolecarboxamide + L-Glutamine <=> D-erythro-1-(Imidazol-4-yl)glycerol 3-phosphate + 1-(5'-Phosphoribosyl)-5-amino-4-imidazolecarboxamide + L-Glutamate (R04558, EC 4.3.2.10). Catalysed by imidazole glycerol-phosphate synthase subunit HisF: hisF (OTJ99_001243); imidazole glycerol-phosphate synthase subunit HisH: hisH (OTJ99_001241).
6) D-erythro-1-(Imidazol-4-yl)glycerol 3-phosphate <=> 3-(Imidazol-4-yl)-2-oxopropyl phosphate. D-erythro-1-(Imidazol-4-yl)glycerol 3-phosphate <=> 3-(Imidazol-4-yl)-2-oxopropyl phosphate + H2O (R03457, EC 4.2.1.19). Catalysed by imidazoleglycerol-phosphate dehydratase: hisB (OTJ99_001240).
7) 3-(Imidazol-4-yl)-2-oxopropyl phosphate <=> L-Histidinol phosphate. L-Histidinol phosphate + 2-Oxoglutarate <=> 3-(Imidazol-4-yl)-2-oxopropyl phosphate + L-Glutamate (R03243, EC 2.6.1.9). Catalysed by histidinol-phosphate aminotransferase: hisC (OTJ99_001239), hisC (OTJ99_001843).
8) L-Histidinol phosphate <=> L-Histidinol. L-Histidinol phosphate + H2O <=> L-Histidinol + Orthophosphate (R03013, EC 3.1.3.15). Catalysed by histidinol-phosphatase (PHP family): OTJ99_001017.
9) L-Histidinol <=> L-Histidinal. L-Histidinol + NAD+ <=> L-Histidinal + NADH + H+ (R03012, EC 1.1.1.23). Catalysed by histidinol dehydrogenase: hisD (OTJ99_001238).
10) L-Histidinal <=> L-Histidine. L-Histidinal + H2O + NAD+ <=> L-Histidine + NADH + H+ (R01163, EC 1.1.1.23). Catalysed by histidinol dehydrogenase: hisD.

Reaction sequence 4:
1) alpha-D-Glucose <=> alpha-D-Glucose 6-phosphate. ATP + alpha-D-Glucose <=> ADP + alpha-D-Glucose 6-phosphate (R01786, EC 2.7.1.2). Catalysed by glucokinase: OTJ99_002058.
2) alpha-D-Glucose 6-phosphate <=> D-Fructose 6-phosphate (R13199, EC 5.3.1.9). Catalysed by glucose/mannose-6-phosphate isomerase: OTJ99_000527.
3) D-Fructose 6-phosphate <=> D-Fructose 1,6-bisphosphate. ATP + D-Fructose 6-phosphate <=> ADP + D-Fructose 1,6-bisphosphate (R00756, EC 2.7.1.11). Catalysed by 6-phosphofructokinase 1: pfkA (OTJ99_001468); ATP-dependent phosphofructokinase / diphosphate-dependent phosphofructokinase: OTJ99_000887.
4) D-Fructose 1,6-bisphosphate <=> Glycerone phosphate + D-Glyceraldehyde 3-phosphate (R01068, EC 4.1.2.13). Catalysed by fructose-bisphosphate aldolase, class II: fba (OTJ99_000529).
5) Glycerone phosphate <=> D-Glyceraldehyde 3-phosphate. D-Glyceraldehyde 3-phosphate <=> Glycerone phosphate (R01015, EC 5.3.1.1). Catalysed by triosephosphate isomerase (TIM): tpiA (OTJ99_001316).
6) D-Glyceraldehyde 3-phosphate <=> 3-Phospho-D-glyceroyl phosphate. D-Glyceraldehyde 3-phosphate + Orthophosphate + NAD+ <=> 3-Phospho-D-glyceroyl phosphate + NADH + H+ (R01061, EC 1.2.1.12). Catalysed by glyceraldehyde 3-phosphate dehydrogenase (phosphorylating): gap (OTJ99_001315).
7) 3-Phospho-D-glyceroyl phosphate <=> 3-Phospho-D-glycerate. ATP + 3-Phospho-D-glycerate <=> ADP + 3-Phospho-D-glyceroyl phosphate (R01512, EC 2.7.2.3). Catalysed by phosphoglycerate kinase: tpiA.
8) 3-Phospho-D-glycerate <=> 2-Phospho-D-glycerate. 2-Phospho-D-glycerate <=> 3-Phospho-D-glycerate (R01518, EC 5.4.2.12). Catalysed by 2,3-bisphosphoglycerate-independent phosphoglycerate mutase: gpmI (OTJ99_001317).
9) 2-Phospho-D-glycerate <=> Phosphoenolpyruvate. 2-Phospho-D-glycerate <=> Phosphoenolpyruvate + H2O (R00658, EC 4.2.1.11). Catalysed by enolase 1/2/3: eno (OTJ99_001318).
10) Phosphoenolpyruvate <=> Pyruvate. ATP + Pyruvate <=> ADP + Phosphoenolpyruvate (R00200, EC 2.7.1.40). Catalysed by pyruvate kinase: pyk (OTJ99_001467).

Reaction sequence 5:
1) L-Aspartate <=> 4-Phospho-L-aspartate. ATP + L-Aspartate <=> ADP + 4-Phospho-L-aspartate (R00480, EC 2.7.2.4). Catalysed by aspartate kinase: OTJ99_000759.
2) 4-Phospho-L-aspartate <=> L-Aspartate 4-semialdehyde. L-Aspartate 4-semialdehyde + Orthophosphate + NADP+ <=> 4-Phospho-L-aspartate + NADPH + H+ (R02291, EC 1.2.1.11). Catalysed by aspartate-semialdehyde dehydrogenase: OTJ99_001700.
3) L-Aspartate 4-semialdehyde <=> (2S,4S)-4-Hydroxy-2,3,4,5-tetrahydrodipicolinate. L-Aspartate 4-semialdehyde + Pyruvate <=> (2S,4S)-4-Hydroxy-2,3,4,5-tetrahydrodipicolinate + H2O (R10147, EC 4.3.3.7). Catalysed by 4-hydroxy-tetrahydrodipicolinate synthase: dapA (OTJ99_001701).
4) (2S,4S)-4-Hydroxy-2,3,4,5-tetrahydrodipicolinate <=> 2,3,4,5-Tetrahydrodipicolinate. 2,3,4,5-Tetrahydrodipicolinate + NAD+ + H2O <=> (2S,4S)-4-Hydroxy-2,3,4,5-tetrahydrodipicolinate + NADH + H+ (R04198, EC 1.17.1.8). Catalysed by 4-hydroxy-tetrahydrodipicolinate reductase: dapB (OTJ99_001702). Alternatively: 2,3,4,5-Tetrahydrodipicolinate + NADP+ + H2O <=> (2S,4S)-4-Hydroxy-2,3,4,5-tetrahydrodipicolinate + NADPH + H+ (R04199, EC 1.17.1.8). Catalysed by 4-hydroxy-tetrahydrodipicolinate reductase: dapB.
5) 2,3,4,5-Tetrahydrodipicolinate <=> LL-2,6-Diaminoheptanedioate. LL-2,6-Diaminoheptanedioate + 2-Oxoglutarate <=> 2,3,4,5-Tetrahydrodipicolinate + L-Glutamate + H2O (R07613, EC 2.6.1.83). Catalysed by LL-diaminopimelate aminotransferase: OTJ99_002084.
6) LL-2,6-Diaminoheptanedioate <=> meso-2,6-Diaminoheptanedioate (R02735, EC 5.1.1.7). Catalysed by diaminopimelate epimerase: dapF (OTJ99_000659).
7) meso-2,6-Diaminoheptanedioate <=> L-Lysine. meso-2,6-Diaminoheptanedioate <=> L-Lysine + CO2 (R00451, EC 4.1.1.20). Catalysed by diaminopimelate decarboxylase: lysA (OTJ99_001915).

Reaction sequence 6:
1) GTP <=> Formamidopyrimidine nucleoside triphosphate. GTP + H2O <=> Formamidopyrimidine nucleoside triphosphate (R00428, EC 3.5.4.16). Catalysed by GTP cyclohydrolase IB: folE2 (OTJ99_002283).
2) Formamidopyrimidine nucleoside triphosphate <=> 2,5-Diaminopyrimidine nucleoside triphosphate. Formamidopyrimidine nucleoside triphosphate + H2O <=> 2,5-Diaminopyrimidine nucleoside triphosphate + Formate (R05046, EC 3.5.4.16). Catalysed by GTP cyclohydrolase IB: folE2.
3) 2,5-Diaminopyrimidine nucleoside triphosphate <=> 2,5-Diamino-6-(5'-triphosphoryl-3',4'-trihydroxy-2'-oxopentyl)-amino-4-oxopyrimidine (R05048, EC 3.5.4.16). Catalysed by GTP cyclohydrolase IB: folE2.
4) 2,5-Diamino-6-(5'-triphosphoryl-3',4'-trihydroxy-2'-oxopentyl)-amino-4-oxopyrimidine <=> 7,8-Dihydroneopterin 3'-triphosphate. 7,8-Dihydroneopterin 3'-triphosphate + H2O <=> 2,5-Diamino-6-(5'-triphosphoryl-3',4'-trihydroxy-2'-oxopentyl)-amino-4-oxopyrimidine (R04639, EC 3.5.4.16). Catalysed by GTP cyclohydrolase IB: folE2.
5) 7,8-Dihydroneopterin 3'-triphosphate <=> 6-Carboxy-5,6,7,8-tetrahydropterin. 7,8-Dihydroneopterin 3'-triphosphate + H2O <=> 6-Carboxy-5,6,7,8-tetrahydropterin + Acetaldehyde + Triphosphate (R09959, EC 4.1.2.50). Catalysed by 6-pyruvoyltetrahydropterin/6-carboxytetrahydropterin synthase: queD (OTJ99_002284).
6) 6-Carboxy-5,6,7,8-tetrahydropterin <=> 7-Carboxy-7-carbaguanine. 6-Carboxy-5,6,7,8-tetrahydropterin <=> 7-Carboxy-7-carbaguanine + Ammonia (R10002, EC 4.3.99.3). Catalysed by 7-carboxy-7-deazaguanine synthase: queE (OTJ99_000155), queE (OTJ99_000206).
7) 7-Carboxy-7-carbaguanine <=> 7-Cyano-7-carbaguanine. 2 ATP + Ammonia + 7-Carboxy-7-carbaguanine <=> 2 AMP + 2 Diphosphate + 7-Cyano-7-carbaguanine (R09978, EC 6.3.4.20). Catalysed by 7-cyano-7-deazaguanine synthase: queC (OTJ99_000201).
8) 7-Cyano-7-carbaguanine <=> 7-Aminomethyl-7-carbaguanine. 7-Aminomethyl-7-carbaguanine + 2 NADP+ <=> 7-Cyano-7-carbaguanine + 2 NADPH + 2 H+ (R07605, EC 1.7.1.13). Catalysed by 7-cyano-7-deazaguanine reductase: queF (OTJ99_000226).

Reaction sequence 7:
1) D-Fructose 6-phosphate <=> D-Glucosamine 6-phosphate. L-Glutamine + D-Fructose 6-phosphate <=> L-Glutamate + D-Glucosamine 6-phosphate (R00768, EC 2.6.1.16). Catalysed by glutamine---fructose-6-phosphate transaminase (isomerizing): glmS (OTJ99_000381).
2) D-Glucosamine 6-phosphate <=> alpha-D-Glucosamine 1-phosphate. alpha-D-Glucosamine 1-phosphate <=> D-Glucosamine 6-phosphate (R02060, EC 5.4.2.10). Catalysed by phosphoglucosamine mutase: glmM (OTJ99_000380).
3) alpha-D-Glucosamine 1-phosphate <=> N-Acetyl-alpha-D-glucosamine 1-phosphate. Acetyl-CoA + alpha-D-Glucosamine 1-phosphate <=> CoA + N-Acetyl-alpha-D-glucosamine 1-phosphate (R05332, EC 2.3.1.157). Catalysed by bifunctional UDP-N-acetylglucosamine pyrophosphorylase / glucosamine-1-phosphate N-acetyltransferase: glmU (OTJ99_000543).
4) N-Acetyl-alpha-D-glucosamine 1-phosphate <=> UDP-N-acetyl-alpha-D-glucosamine. UTP + N-Acetyl-alpha-D-glucosamine 1-phosphate <=> Diphosphate + UDP-N-acetyl-alpha-D-glucosamine (R00416, EC 2.7.7.23). Catalysed by bifunctional UDP-N-acetylglucosamine pyrophosphorylase / glucosamine-1-phosphate N-acetyltransferase: glmU.
5) UDP-N-acetyl-alpha-D-glucosamine <=> UDP-N-acetyl-3-(1-carboxyvinyl)-D-glucosamine. Phosphoenolpyruvate + UDP-N-acetyl-alpha-D-glucosamine <=> UDP-N-acetyl-3-(1-carboxyvinyl)-D-glucosamine + Orthophosphate (R00660, EC 2.5.1.7). Catalysed by UDP-N-acetylglucosamine 1-carboxyvinyltransferase: OTJ99_000538.
6) UDP-N-acetyl-3-(1-carboxyvinyl)-D-glucosamine <=> UDP-N-acetylmuramate. UDP-N-acetylmuramate + NAD+ <=> UDP-N-acetyl-3-(1-carboxyvinyl)-D-glucosamine + NADH + H+ (R03191, EC 1.3.1.98). Catalysed by UDP-N-acetylmuramate dehydrogenase: murB (OTJ99_000484). Alternatively: UDP-N-acetylmuramate + NADP+ <=> UDP-N-acetyl-3-(1-carboxyvinyl)-D-glucosamine + NADPH + H+ (R03192, EC 1.3.1.98). Catalysed by UDP-N-acetylmuramate dehydrogenase: murB.

Reaction sequence 8:
1) Chorismate <=> Anthranilate. Chorismate + Ammonia <=> Anthranilate + Pyruvate + H2O (R00985, EC 4.1.3.27). Catalysed by anthranilate synthase component I: OTJ99_001032; anthranilate synthase component II: OTJ99_001033. Alternatively: Chorismate + L-Glutamine <=> Anthranilate + Pyruvate + L-Glutamate (R00986, EC 4.1.3.27). Catalysed by anthranilate synthase component I: OTJ99_001032; anthranilate synthase component II: OTJ99_001033.
2) Anthranilate <=> N-(5-Phospho-D-ribosyl)anthranilate. N-(5-Phospho-D-ribosyl)anthranilate + Diphosphate <=> Anthranilate + 5-Phospho-alpha-D-ribose 1-diphosphate (R01073, EC 2.4.2.18). Catalysed by anthranilate phosphoribosyltransferase: trpD (OTJ99_001034).
3) N-(5-Phospho-D-ribosyl)anthranilate <=> 1-(2-Carboxyphenylamino)-1-deoxy-D-ribulose 5-phosphate (R03509, EC 5.3.1.24). Catalysed by phosphoribosylanthranilate isomerase: OTJ99_001036.
4) 1-(2-Carboxyphenylamino)-1-deoxy-D-ribulose 5-phosphate <=> Indoleglycerol phosphate. 1-(2-Carboxyphenylamino)-1-deoxy-D-ribulose 5-phosphate <=> Indoleglycerol phosphate + CO2 + H2O (R03508, EC 4.1.1.48). Catalysed by indole-3-glycerol phosphate synthase: trpC (OTJ99_001035).
5) Indoleglycerol phosphate <=> L-Tryptophan. L-Serine + Indoleglycerol phosphate <=> L-Tryptophan + D-Glyceraldehyde 3-phosphate + H2O (R02722, EC 4.2.1.20). Catalysed by tryptophan synthase alpha chain: trpA (OTJ99_001038); tryptophan synthase beta chain: trpB (OTJ99_001037).

Reaction sequence 9:
1) L-Aspartate <=> 4-Phospho-L-aspartate. Reaction R00480 (OTJ99_000759), as in step 1 of reaction sequence 5.
2) 4-Phospho-L-aspartate <=> L-Aspartate 4-semialdehyde. Reaction R02291 (OTJ99_001700), as in step 2 of reaction sequence 5.
3) L-Aspartate 4-semialdehyde <=> L-Homoserine. L-Homoserine + NAD+ <=> L-Aspartate 4-semialdehyde + NADH + H+ (R01773, EC 1.1.1.3). Catalysed by homoserine dehydrogenase: OTJ99_000761. Alternatively: L-Homoserine + NADP+ <=> L-Aspartate 4-semialdehyde + NADPH + H+ (R01775, EC 1.1.1.3). Catalysed by homoserine dehydrogenase: OTJ99_000761.
4) L-Homoserine <=> O-Phospho-L-homoserine. ATP + L-Homoserine <=> ADP + O-Phospho-L-homoserine (R01771, EC 2.7.1.39). Catalysed by homoserine kinase: thrB (OTJ99_000760).
5) O-Phospho-L-homoserine <=> L-Threonine. O-Phospho-L-homoserine + H2O <=> L-Threonine + Orthophosphate (R01466, EC 4.2.3.1). Catalysed by threonine synthase: thrC (OTJ99_000563).

Reaction sequence 10:
1) Oxaloacetate + Acetyl-CoA <=> Citrate. Citrate + CoA <=> Acetyl-CoA + H2O + Oxaloacetate (R00351, EC 2.3.3.3). Catalysed by citrate (Re)-synthase: OTJ99_002069, OTJ99_002115, OTJ99_002304.
2) Citrate <=> Isocitrate. Citrate <=> cis-Aconitate + H2O (R01325, EC 4.2.1.3). Catalysed by aconitate hydratase A / 2-methylisocitrate dehydratase: OTJ99_002111. Then: Isocitrate <=> cis-Aconitate + H2O (R01900, EC 4.2.1.3). Catalysed by aconitate hydratase A / 2-methylisocitrate dehydratase: OTJ99_002111. Alternatively: Citrate <=> Isocitrate (R01324, EC 4.2.1.3). Catalysed by aconitate hydratase A / 2-methylisocitrate dehydratase: OTJ99_002111.
3) Isocitrate <=> 2-Oxoglutarate. Isocitrate + NAD+ <=> 2-Oxoglutarate + CO2 + NADH + H+ (R00709, EC 1.1.1.41). Catalysed by isocitrate dehydrogenase (NAD+): OTJ99_002110.

Reaction sequence 11:
1) L-Aspartate <=> Iminoaspartate. L-Aspartate + Oxygen <=> Iminoaspartate + Hydrogen peroxide (R00481, EC 1.4.3.16). Catalysed by L-aspartate oxidase: nadB (OTJ99_001524).
2) Iminoaspartate <=> Quinolinate. Quinolinate + 2 H2O + Orthophosphate <=> Iminoaspartate + Glycerone phosphate (R04292, EC 2.5.1.72). Catalysed by quinolinate synthase: nadA (OTJ99_001525).
3) Quinolinate <=> Nicotinate D-ribonucleotide. Nicotinate D-ribonucleotide + Diphosphate + CO2 <=> Quinolinate + 5-Phospho-alpha-D-ribose 1-diphosphate (R03348, EC 2.4.2.19). Catalysed by nicotinate-nucleotide pyrophosphorylase (carboxylating): nadC (OTJ99_001523).
4) Nicotinate D-ribonucleotide <=> Deamino-NAD+. ATP + Nicotinate D-ribonucleotide <=> Diphosphate + Deamino-NAD+ (R03005, EC 2.7.7.18). Catalysed by nicotinate-nucleotide adenylyltransferase: nadD (OTJ99_001484).
5) Deamino-NAD+ <=> NAD+. ATP + Deamino-NAD+ + L-Glutamine + H2O <=> AMP + Diphosphate + NAD+ + L-Glutamate (R00257, EC 6.3.5.1). Catalysed by NAD+ synthase (glutamine-hydrolysing): OTJ99_000070.

Reaction sequence 12:
1) D-Fructose 6-phosphate + D-Glyceraldehyde 3-phosphate <=> D-Erythrose 4-phosphate + D-Xylulose 5-phosphate (R01067, EC 2.2.1.1). Catalysed by transketolase: OTJ99_000701, OTJ99_000702.
2) D-Erythrose 4-phosphate + D-Fructose 6-phosphate <=> Sedoheptulose 7-phosphate + D-Glyceraldehyde 3-phosphate. Sedoheptulose 7-phosphate + D-Glyceraldehyde 3-phosphate <=> D-Erythrose 4-phosphate + D-Fructose 6-phosphate (R08575, EC 2.2.1.2). Catalysed by transaldolase: fsa (OTJ99_001226).
3) Sedoheptulose 7-phosphate + D-Glyceraldehyde 3-phosphate <=> D-Ribose 5-phosphate + D-Xylulose 5-phosphate (R01641, EC 2.2.1.1). Catalysed by transketolase: OTJ99_000701, OTJ99_000702.
4) D-Xylulose 5-phosphate <=> D-Ribulose 5-phosphate. D-Ribulose 5-phosphate <=> D-Xylulose 5-phosphate (R01529, EC 5.1.3.1). Catalysed by ribulose-phosphate 3-epimerase: rpe (OTJ99_001188).
5) D-Ribulose 5-phosphate <=> D-Ribose 5-phosphate. D-Ribose 5-phosphate <=> D-Ribulose 5-phosphate (R01056, EC 5.3.1.6). Catalysed by ribose 5-phosphate isomerase B: rpiB (OTJ99_000540).

Reaction sequence 13:
1) L-Arginine <=> Agmatine. L-Arginine <=> Agmatine + CO2 (R00566, EC 4.1.1.19). Catalysed by arginine decarboxylase: OTJ99_000716, OTJ99_001882.
2) Agmatine <=> Putrescine. Agmatine + H2O <=> Putrescine + Urea (R01157, EC 3.5.3.11). Catalysed by agmatinase: speB (OTJ99_001417).
3) New starting compound: S-Adenosyl-L-methionine <=> S-Adenosylmethioninamine. S-Adenosyl-L-methionine + H+ <=> S-Adenosylmethioninamine + CO2 (R00178, EC 4.1.1.50). Catalysed by S-adenosylmethionine decarboxylase: speD (OTJ99_000655).
4) S-Adenosylmethioninamine + Putrescine <=> Spermidine. S-Adenosylmethioninamine + Putrescine <=> 5'-Methylthioadenosine + Spermidine (R01920, EC 2.5.1.16). Catalysed by spermidine synthase: speE (OTJ99_001418).

Reaction sequence 14:
1) Tetrahydrofolate <=> 5,10-Methylenetetrahydrofolate. 5,10-Methylenetetrahydrofolate + Glycine + H2O <=> Tetrahydrofolate + L-Serine (R00945, EC 2.1.2.1). Catalysed by glycine hydroxymethyltransferase: OTJ99_001201.
2) 5,10-Methylenetetrahydrofolate <=> 5,10-Methenyltetrahydrofolate. 5,10-Methylenetetrahydrofolate + NADP+ <=> 5,10-Methenyltetrahydrofolate + NADPH (R01220, EC 1.5.1.5). Catalysed by methylenetetrahydrofolate dehydrogenase (NADP+) / methenyltetrahydrofolate cyclohydrolase: folD (OTJ99_001127).
3) 5,10-Methenyltetrahydrofolate <=> 10-Formyltetrahydrofolate. 5,10-Methenyltetrahydrofolate + H2O <=> 10-Formyltetrahydrofolate + H+ (R01655, EC 3.5.4.9). Catalysed by methylenetetrahydrofolate dehydrogenase (NADP+) / methenyltetrahydrofolate cyclohydrolase: folD.
4) 10-Formyltetrahydrofolate <=> Tetrahydrofolate. Tetrahydrofolate + Formate + ATP <=> ADP + Orthophosphate + 10-Formyltetrahydrofolate (R00943, EC 6.3.4.3). Catalysed by formate--tetrahydrofolate ligase: OTJ99_000570.

Reaction sequence 15:
1) 3-Methyl-2-oxobutanoic acid + Acetyl-CoA <=> alpha-Isopropylmalate. alpha-Isopropylmalate + CoA <=> Acetyl-CoA + 3-Methyl-2-oxobutanoic acid + H2O (R01213, EC 2.3.3.13). Catalysed by 2-isopropylmalate synthase: cimA (OTJ99_002128), OTJ99_002130.
2) alpha-Isopropylmalate => (2R,3S)-3-Isopropylmalate. alpha-Isopropylmalate <=> 2-Isopropylmaleate + H2O (R03968, EC 4.2.1.33). Catalysed by 3-isopropylmalate/(R)-2-methylmalate dehydratase large subunit: leuC (OTJ99_000678); 3-isopropylmalate/(R)-2-methylmalate dehydratase small subunit: leuD (OTJ99_000679). Then: (2R,3S)-3-Isopropylmalate <=> 2-Isopropylmaleate + H2O (R04001, EC 4.2.1.33). Catalysed by 3-isopropylmalate/(R)-2-methylmalate dehydratase large subunit: leuC; 3-isopropylmalate/(R)-2-methylmalate dehydratase small subunit: leuD.
3) (2R,3S)-3-Isopropylmalate <=> 4-Methyl-2-oxopentanoate. (2R,3S)-3-Isopropylmalate + NAD+ <=> (2S)-2-Isopropyl-3-oxosuccinate + NADH + H+ (R04426, EC 1.1.1.85). Catalysed by 3-isopropylmalate dehydrogenase: leuB (OTJ99_000680). Then: 4-Methyl-2-oxopentanoate + CO2 <=> (2S)-2-Isopropyl-3-oxosuccinate (R01652). Non-enzymatic.

Reaction sequence 16 (genes listed for only part of it):
1) D-Glucose 1-phosphate <=> UDP-glucose. UTP + D-Glucose 1-phosphate <=> Diphosphate + UDP-glucose (R00289, EC 2.7.7.9). Catalysed by UTP--glucose-1-phosphate uridylyltransferase: galU (OTJ99_001682).
2) UDP-glucose <=> Amylose. Reaction R00292.
3) From the substrate of step 1: D-Glucose 1-phosphate <=> ADP-glucose. ATP + D-Glucose 1-phosphate <=> Diphosphate + ADP-glucose (R00948, EC 2.7.7.27). Catalysed by glucose-1-phosphate adenylyltransferase: OTJ99_002050, glgD (OTJ99_002051).
4) ADP-glucose <=> Amylose. ADP-glucose + Amylose <=> ADP + Amylose (R02421, EC 2.4.1.21). Catalysed by starch synthase: glgA (OTJ99_002052).
5) Amylose <=> Starch (R02110, EC 2.4.1.18). Catalysed by 1,4-alpha-glucan branching enzyme: glgB (OTJ99_002049).

Reaction sequence 17:
1) L-Glutamate <=> L-Glutamyl 5-phosphate. ATP + L-Glutamate <=> ADP + L-Glutamyl 5-phosphate (R00239, EC 2.7.2.11). Catalysed by glutamate 5-kinase: proB (OTJ99_001603).
2) L-Glutamyl 5-phosphate <=> L-Glutamate 5-semialdehyde. L-Glutamate 5-semialdehyde + Orthophosphate + NADP+ <=> L-Glutamyl 5-phosphate + NADPH + H+ (R03313, EC 1.2.1.41). Catalysed by glutamate-5-semialdehyde dehydrogenase: OTJ99_001602.
3) L-Glutamate 5-semialdehyde <=> (S)-1-Pyrroline-5-carboxylate. L-Glutamate 5-semialdehyde <=> (S)-1-Pyrroline-5-carboxylate + H2O (R03314). Non-enzymatic.
4) (S)-1-Pyrroline-5-carboxylate <=> L-Proline. L-Proline + NADP+ <=> (S)-1-Pyrroline-5-carboxylate + NADPH + H+ (R01251, EC 1.5.1.2). Catalysed by pyrroline-5-carboxylate reductase: proC (OTJ99_001389).

Reaction sequence 18:
1) Carbamoyl phosphate + L-Ornithine <=> L-Citrulline. Carbamoyl phosphate + L-Ornithine <=> Orthophosphate + L-Citrulline (R01398, EC 2.1.3.3). Catalysed by ornithine carbamoyltransferase: argF (OTJ99_001039).
2) L-Citrulline + L-Aspartate <=> N-(L-Arginino)succinate. ATP + L-Citrulline + L-Aspartate <=> AMP + Diphosphate + N-(L-Arginino)succinate (R01954, EC 6.3.4.5). Catalysed by argininosuccinate synthase: OTJ99_001485.
3) N-(L-Arginino)succinate <=> L-Arginine + Fumarate. N-(L-Arginino)succinate <=> Fumarate + L-Arginine (R01086, EC 4.3.2.1). Catalysed by argininosuccinate lyase: argH (OTJ99_001486).

Reaction sequence 19:
1) D-Fructose 6-phosphate <=> D-Mannose 6-phosphate. D-Mannose 6-phosphate <=> D-Fructose 6-phosphate (R00772, EC 5.3.1.8). Catalysed by glucose/mannose-6-phosphate isomerase: OTJ99_000527.
2) D-Mannose 6-phosphate <=> D-Mannose 1-phosphate (R01818, EC 5.4.2.8). Catalysed by mannose-1-phosphate guanylyltransferase / phosphomannomutase: OTJ99_000096.
3) D-Mannose 1-phosphate <=> GDP-mannose. GTP + D-Mannose 1-phosphate <=> Diphosphate + GDP-mannose (R00885, EC 2.7.7.13). Catalysed by mannose-1-phosphate guanylyltransferase: OTJ99_001245; mannose-1-phosphate guanylyltransferase / phosphomannomutase: OTJ99_000096.

Reaction sequence 20:
1) L-Serine <=> O-Acetyl-L-serine. L-Serine + Acetyl-CoA <=> O-Acetyl-L-serine + CoA (R00586, EC 2.3.1.30). Catalysed by serine O-acetyltransferase: cysE (OTJ99_000469).
2) O-Acetyl-L-serine + Hydrogen sulfide <=> L-Cysteine. O-Acetyl-L-serine + Hydrogen sulfide <=> L-Cysteine + Acetate (R00897, EC 2.5.1.47). Catalysed by cysteine synthase: cysK (OTJ99_001571).

Reaction sequence 21:
1) alpha-D-Galactose <=> alpha-D-Galactose 1-phosphate. ATP + alpha-D-Galactose <=> ADP + alpha-D-Galactose 1-phosphate (R01092, EC 2.7.1.6). Catalysed by galactokinase: OTJ99_001775.
2) alpha-D-Galactose 1-phosphate <=> UDP-alpha-D-galactose. UDP-glucose + alpha-D-Galactose 1-phosphate <=> D-Glucose 1-phosphate + UDP-alpha-D-galactose (R00955, EC 2.7.7.12). Catalysed by UDPglucose--hexose-1-phosphate uridylyltransferase: galT (OTJ99_001776).

Reaction sequence 22:
1) Acetyl-CoA <=> Acetyl phosphate. Acetyl-CoA + Orthophosphate <=> CoA + Acetyl phosphate (R00230, EC 2.3.1.8). Catalysed by phosphate acetyltransferase: pta (OTJ99_001221).
2) Acetyl phosphate <=> Acetate. ATP + Acetate <=> ADP + Acetyl phosphate (R00315, EC 2.7.2.1). Catalysed by acetate kinase: OTJ99_001222.

Reaction sequence 23 (genes listed for only part of it):
1) GTP <=> Formamidopyrimidine nucleoside triphosphate. Reaction R00428 (folE2), as in step 1 of reaction sequence 6.
2) Formamidopyrimidine nucleoside triphosphate <=> 2,5-Diaminopyrimidine nucleoside triphosphate. Reaction R05046 (folE2), as in step 2 of reaction sequence 6.
3) 2,5-Diaminopyrimidine nucleoside triphosphate <=> 2,5-Diamino-6-(5'-triphosphoryl-3',4'-trihydroxy-2'-oxopentyl)-amino-4-oxopyrimidine. Reaction R05048 (folE2), as in step 3 of reaction sequence 6.
4) 2,5-Diamino-6-(5'-triphosphoryl-3',4'-trihydroxy-2'-oxopentyl)-amino-4-oxopyrimidine <=> 7,8-Dihydroneopterin 3'-triphosphate. Reaction R04639 (folE2), as in step 4 of reaction sequence 6.
5) 7,8-Dihydroneopterin 3'-triphosphate <=> Dihydroneopterin phosphate. Reaction R04638.
6) Dihydroneopterin phosphate <=> 7,8-Dihydroneopterin. Reaction R04621.
Alternative to steps 5-6: 7,8-Dihydroneopterin 3'-triphosphate <=> 7,8-Dihydroneopterin. 7,8-Dihydroneopterin 3'-triphosphate + 3 H2O <=> 7,8-Dihydroneopterin + 3 Orthophosphate (R04620, EC 3.1.3.1). Catalysed by alkaline phosphatase: OTJ99_002464.
7) 7,8-Dihydroneopterin <=> 6-(Hydroxymethyl)-7,8-dihydropterin. Reaction R03504.
8) 6-(Hydroxymethyl)-7,8-dihydropterin <=> 6-Hydroxymethyl-7,8-dihydropterin diphosphate. ATP + 6-(Hydroxymethyl)-7,8-dihydropterin <=> AMP + 6-Hydroxymethyl-7,8-dihydropterin diphosphate (R03503, EC 2.7.6.3). Catalysed by 2-amino-4-hydroxy-6-hydroxymethyldihydropteridine diphosphokinase: folK (OTJ99_000053).

The pathway described above: Metabolic pathways - Caldicellulosiruptor naganoensis
KEGG pathway cnag01100
Class: Pathway map
